Reactions with no subsystem in an organism or community that the file does not name (part 2 of 3)
Subsystem of Flavobacterium_sp_A33_bc77_testmultiplegenomes (TheMEMOLab/SalmonMicrobialGenomeAtlas_SMGA), a genome-scale metabolic model of an organism or community that the file does not name. It holds 274 reactions and 206 genes.

100. Lysophospholipase L1 2 acylglycerophosphotidate n C12 0 periplasm (R_rxn08796), EC 3.1.1.5
   H2O + 1-dodecanoyl-sn-glycerol 3-phosphate ⇌ H+ + Glycerol 3-phosphate + Dodecanoate (n-C12:0)  (cytosol)
   Genes: Flavobacterium_sp._A33_bc77__testmultiplegenomes.RAST.CDS.975

101. Lysophospholipase L1 2 acylglycerophosphoethanolamine n C12 0 periplasm (R_rxn08803), EC 3.1.1.5
   H2O + 1-Acyl-sn-glycero-3-phosphoethanolamine (n-C12:0) ⇌ H+ + Sn-Glycero-3-phosphoethanolamine + Dodecanoate (n-C12:0)  (cytosol)
   Genes: Flavobacterium_sp._A33_bc77__testmultiplegenomes.RAST.CDS.975

102. Lysophospholipase L1 2 acylglycerophosphoglycerol n C12 0 periplasm (R_rxn08810), EC 3.1.1.5
   H2O + 1-Acyl-sn-glycero-3-phosphoglycerol (n-C12:0) ⇌ H+ + Dodecanoate (n-C12:0) + Glycerophosphoglycerol  (cytosol)
   Genes: Flavobacterium_sp._A33_bc77__testmultiplegenomes.RAST.CDS.975

103. Lysophospholipase L2 2 acylglycerophosphotidate n C12 0 (R_rxn08817), EC 3.1.1.5
   H2O + 2-dodecanoyl-sn-glycerol 3-phosphate ⇌ 2 H+ + Glycerol 3-phosphate + Dodecanoate (n-C12:0)  (cytosol)
   Genes: Flavobacterium_sp._A33_bc77__testmultiplegenomes.RAST.CDS.975

104. Lysophospholipase L2 2 acylglycerophosphoethanolamine n C12 0 (R_rxn08838), EC 3.1.1.5
   H2O + 2-Acyl-sn-glycero-3-phosphoethanolamine (n-C12:0) ⇌ H+ + Sn-Glycero-3-phosphoethanolamine + Dodecanoate (n-C12:0)  (cytosol)
   Genes: Flavobacterium_sp._A33_bc77__testmultiplegenomes.RAST.CDS.975

105. Lysophospholipase L2 2 acylglycerophosphoglycerol n C12 0 (R_rxn08845), EC 3.1.1.5
   H2O + 2-Acyl-sn-glycero-3-phosphoglycerol (n-C12:0) ⇌ H+ + Dodecanoate (n-C12:0) + Glycerophosphoglycerol  (cytosol)
   Genes: Flavobacterium_sp._A33_bc77__testmultiplegenomes.RAST.CDS.975

106. Glycerophosphodiester phosphodiesterase (R_rxn08669), EC 3.1.4.46
   H2O + Glycerophosphoglycerol → H+ + Glycerol 3-phosphate + Glycerol  (cytosol)
   Genes: Flavobacterium_sp._A33_bc77__testmultiplegenomes.RAST.CDS.2932 or Flavobacterium_sp._A33_bc77__testmultiplegenomes.RAST.CDS.3428

107. glycerol 3 phosphate acyltransferase C14 1 (R_rxn08548), EC 2.3.1.15
   2 H+ + Glycerol 3-phosphate + Cis-tetradec-7-enoyl-[acyl-carrier protein] (n-C14:1) → ACP + 1-tetradec-7-enoyl-sn-glycerol 3-phosphate  (cytosol)
   Genes: Flavobacterium_sp._A33_bc77__testmultiplegenomes.RAST.CDS.2343 or Flavobacterium_sp._A33_bc77__testmultiplegenomes.RAST.CDS.653

108. Lysophospholipase L1 2 acylglycerophosphotidate n C14 1 periplasm (R_rxn08798), EC 3.1.1.5
   H2O + 1-tetradec-7-enoyl-sn-glycerol 3-phosphate → 2 H+ + Glycerol 3-phosphate + Tetradecenoate (n-C14:1)  (cytosol)
   Genes: Flavobacterium_sp._A33_bc77__testmultiplegenomes.RAST.CDS.975

109. glycerol 3 phosphate acyltransferase C16 0 (R_rxn08549), EC 2.3.1.15
   2 H+ + Glycerol 3-phosphate + Palmitoyl-ACP (n-C16:0ACP) → ACP + 1-hexadecanoyl-sn-glycerol 3-phosphate  (cytosol)
   Genes: Flavobacterium_sp._A33_bc77__testmultiplegenomes.RAST.CDS.2343 or Flavobacterium_sp._A33_bc77__testmultiplegenomes.RAST.CDS.653

110. 1 hexadecanoyl sn glycerol 3 phosphate O acyltransferase n C16 0 (R_rxn08086), EC 2.3.1.51
   H+ + Palmitoyl-ACP (n-C16:0ACP) + 1-hexadecanoyl-sn-glycerol 3-phosphate → ACP + 1,2-dihexadecanoyl-sn-glycerol 3-phosphate  (cytosol)
   Genes: Flavobacterium_sp._A33_bc77__testmultiplegenomes.RAST.CDS.2203

111. CDP diacylglycerol synthetase n C16 0 (R_rxn08309), EC 2.7.7.41
   CTP + 1,2-dihexadecanoyl-sn-glycerol 3-phosphate → H+ + Diphosphate + CDP-1,2-dihexadecanoylglycerol  (cytosol)
   Genes: Flavobacterium_sp._A33_bc77__testmultiplegenomes.RAST.CDS.1360

112. Phosphatidylserine syntase n C16 0 (R_rxn09208), EC 2.7.8.8
   L-Serine + CDP-1,2-dihexadecanoylglycerol → 2 H+ + CMP + Phosphatidylserine (dihexadecanoyl, n-C16:0)  (cytosol)
   Genes: Flavobacterium_sp._A33_bc77__testmultiplegenomes.RAST.CDS.3308

113. Phosphatidylserine decarboxylase n C16 0 (R_rxn09200), EC 4.1.1.65
   2 H+ + Phosphatidylserine (dihexadecanoyl, n-C16:0) → CO2 + Phosphatidylethanolamine (dihexadecanoyl, n-C16:0)  (cytosol)
   Genes: Flavobacterium_sp._A33_bc77__testmultiplegenomes.RAST.CDS.1361

114. Lysophospholipase L1 2 acylglycerophosphotidate n C16 0 periplasm (R_rxn08799), EC 3.1.1.5
   H2O + 1-hexadecanoyl-sn-glycerol 3-phosphate ⇌ 2 H+ + Glycerol 3-phosphate + Hexadecanoate (n-C16:0)  (cytosol)
   Genes: Flavobacterium_sp._A33_bc77__testmultiplegenomes.RAST.CDS.975

115. Glycerophosphodiester phosphodiesterase Glycerophosphoserine (R_rxn08668), EC 3.1.4.46
   H2O + Glycerophosphoserine ⇌ H+ + L-Serine + Glycerol 3-phosphate  (cytosol)
   Genes: Flavobacterium_sp._A33_bc77__testmultiplegenomes.RAST.CDS.3428 or Flavobacterium_sp._A33_bc77__testmultiplegenomes.RAST.CDS.2932

116. Lysophospholipase L1 2 acylglycerophosphotidate n C14 0 periplasm (R_rxn08797), EC 3.1.1.5
   H2O + 1-tetradecanoyl-sn-glycerol 3-phosphate ⇌ H+ + Glycerol 3-phosphate + Tetradecanoate (n-C14:0)  (cytosol)
   Genes: Flavobacterium_sp._A33_bc77__testmultiplegenomes.RAST.CDS.975

117. Lysophospholipase L1 2 acylglycerophosphotidate n C16 1 periplasm (R_rxn08800), EC 3.1.1.5
   H2O + 1-hexadec-9-enoyl-sn-glycerol 3-phosphate ⇌ 2 H+ + Glycerol 3-phosphate + Hexadecenoate (n-C16:1)  (cytosol)
   Genes: Flavobacterium_sp._A33_bc77__testmultiplegenomes.RAST.CDS.975

118. Lysophospholipase L1 2 acylglycerophosphotidate n C18 0 periplasm (R_rxn08801), EC 3.1.1.5
   H2O + 1-octadecanoyl-sn-glycerol 3-phosphate ⇌ H+ + Glycerol 3-phosphate + Octadecanoate (n-C18:0)  (cytosol)
   Genes: Flavobacterium_sp._A33_bc77__testmultiplegenomes.RAST.CDS.975

119. Lysophospholipase L1 2 acylglycerophosphotidate n C18 1 periplasm (R_rxn08802), EC 3.1.1.5
   H2O + 1-octadec-11-enoyl-sn-glycerol 3-phosphate ⇌ 2 H+ + Glycerol 3-phosphate + Octadecenoate (n-C18:1)  (cytosol)
   Genes: Flavobacterium_sp._A33_bc77__testmultiplegenomes.RAST.CDS.975

120. Lysophospholipase L2 2 acylglycerophosphotidate n C14 0 (R_rxn08818), EC 3.1.1.5
   H2O + 2-tetradecanoyl-sn-glycerol 3-phosphate ⇌ 2 H+ + Glycerol 3-phosphate + Tetradecanoate (n-C14:0)  (cytosol)
   Genes: Flavobacterium_sp._A33_bc77__testmultiplegenomes.RAST.CDS.975

121. Lysophospholipase L2 2 acylglycerophosphotidate n C16 0 (R_rxn08820), EC 3.1.1.5
   H2O + 2-hexadecanoyl-sn-glycerol 3-phosphate ⇌ 2 H+ + Glycerol 3-phosphate + Hexadecanoate (n-C16:0)  (cytosol)
   Genes: Flavobacterium_sp._A33_bc77__testmultiplegenomes.RAST.CDS.975

122. Lysophospholipase L2 2 acylglycerophosphotidate n C16 1 (R_rxn08821), EC 3.1.1.5
   H2O + 2-hexadec-9-enoyl-sn-glycerol 3-phosphate ⇌ 2 H+ + Glycerol 3-phosphate + Hexadecenoate (n-C16:1)  (cytosol)
   Genes: Flavobacterium_sp._A33_bc77__testmultiplegenomes.RAST.CDS.975

123. Lysophospholipase L2 2 acylglycerophosphotidate n C18 0 (R_rxn08822), EC 3.1.1.5
   H2O + 2-octadecanoyl-sn-glycerol 3-phosphate ⇌ 2 H+ + Glycerol 3-phosphate + Octadecanoate (n-C18:0)  (cytosol)
   Genes: Flavobacterium_sp._A33_bc77__testmultiplegenomes.RAST.CDS.975

124. Lysophospholipase L2 2 acylglycerophosphotidate n C18 1 (R_rxn08823), EC 3.1.1.5
   H2O + 2-octadec-11-enoyl-sn-glycerol 3-phosphate ⇌ 2 H+ + Glycerol 3-phosphate + Octadecenoate (n-C18:1)  (cytosol)
   Genes: Flavobacterium_sp._A33_bc77__testmultiplegenomes.RAST.CDS.975

125. Phosphatidylglycerol synthase n C18 0 (R_rxn09113), EC 2.7.8.5
   Glycerol 3-phosphate + CDP-1,2-dioctadecanoylglycerol → CMP + Phosphatidylglycerophosphate (dioctadecanoyl, n-C18:0)  (cytosol)
   Genes: unknown gene

126. phosphatidylglycerol phosphate phosphatase periplasm n C18 0 (R_rxn09106), EC 3.1.3.27
   H2O + Phosphatidylglycerophosphate (dioctadecanoyl, n-C18:0) → H+ + Phosphate + Phosphatidylglycerol (dioctadecanoyl, n-C18:0)  (cytosol)
   Genes: unknown gene

127. stearoyl cardiolipin synthase (R_rxn10336)
   2 Phosphatidylglycerol (dioctadecanoyl, n-C18:0) → Glycerol + Cardiolipin (tetraoctadecanoyl, n-C18:0)  (cytosol)
   Genes: unknown gene

128. Lysophospholipase L1 2 acylglycerophosphoglycerol n C18 1 periplasm (R_rxn08816), EC 3.1.1.5
   H2O + 1-Acyl-sn-glycero-3-phosphoglycerol (n-C18:1) ⇌ H+ + Glycerophosphoglycerol + Octadecenoate (n-C18:1)  (cytosol)
   Genes: Flavobacterium_sp._A33_bc77__testmultiplegenomes.RAST.CDS.975

129. Lysophospholipase L1 2 acylglycerophosphoglycerol n C14 0 periplasm (R_rxn08811), EC 3.1.1.5
   H2O + 1-Acyl-sn-glycero-3-phosphoglycerol (n-C14:0) ⇌ H+ + Tetradecanoate (n-C14:0) + Glycerophosphoglycerol  (cytosol)
   Genes: Flavobacterium_sp._A33_bc77__testmultiplegenomes.RAST.CDS.975

130. Lysophospholipase L1 2 acylglycerophosphoglycerol n C14 1 periplasm (R_rxn08812), EC 3.1.1.5
   H2O + 1-Acyl-sn-glycero-3-phosphoglycerol (n-C14:1) ⇌ H+ + Tetradecenoate (n-C14:1) + Glycerophosphoglycerol  (cytosol)
   Genes: Flavobacterium_sp._A33_bc77__testmultiplegenomes.RAST.CDS.975

131. Lysophospholipase L1 2 acylglycerophosphoglycerol n C16 0 periplasm (R_rxn08813), EC 3.1.1.5
   H2O + 1-Acyl-sn-glycero-3-phosphoglycerol (n-C16:0) ⇌ H+ + Hexadecanoate (n-C16:0) + Glycerophosphoglycerol  (cytosol)
   Genes: Flavobacterium_sp._A33_bc77__testmultiplegenomes.RAST.CDS.975

132. Lysophospholipase L1 2 acylglycerophosphoglycerol n C16 1 periplasm (R_rxn08814), EC 3.1.1.5
   H2O + 1-Acyl-sn-glycero-3-phosphoglycerol (n-C16:1) ⇌ H+ + Hexadecenoate (n-C16:1) + Glycerophosphoglycerol  (cytosol)
   Genes: Flavobacterium_sp._A33_bc77__testmultiplegenomes.RAST.CDS.975

133. Lysophospholipase L1 2 acylglycerophosphoglycerol n C18 0 periplasm (R_rxn08815), EC 3.1.1.5
   H2O + 1-Acyl-sn-glycero-3-phosphoglycerol (n-C18:0) ⇌ H+ + Glycerophosphoglycerol + Octadecanoate (n-C18:0)  (cytosol)
   Genes: Flavobacterium_sp._A33_bc77__testmultiplegenomes.RAST.CDS.975

134. Lysophospholipase L2 2 acylglycerophosphoglycerol n C14 0 (R_rxn08846), EC 3.1.1.5
   H2O + 2-Acyl-sn-glycero-3-phosphoglycerol (n-C14:0) ⇌ H+ + Tetradecanoate (n-C14:0) + Glycerophosphoglycerol  (cytosol)
   Genes: Flavobacterium_sp._A33_bc77__testmultiplegenomes.RAST.CDS.975

135. Lysophospholipase L2 2 acylglycerophosphoglycerol n C16 0 (R_rxn08848), EC 3.1.1.5
   H2O + 2-Acyl-sn-glycero-3-phosphoglycerol (n-C16:0) ⇌ H+ + Hexadecanoate (n-C16:0) + Glycerophosphoglycerol  (cytosol)
   Genes: Flavobacterium_sp._A33_bc77__testmultiplegenomes.RAST.CDS.975

136. Lysophospholipase L2 2 acylglycerophosphoglycerol n C16 1 (R_rxn08849), EC 3.1.1.5
   H2O + 2-Acyl-sn-glycero-3-phosphoglycerol (n-C16:1) ⇌ H+ + Hexadecenoate (n-C16:1) + Glycerophosphoglycerol  (cytosol)
   Genes: Flavobacterium_sp._A33_bc77__testmultiplegenomes.RAST.CDS.975

137. Lysophospholipase L2 2 acylglycerophosphoglycerol n C18 0 (R_rxn08850), EC 3.1.1.5
   H2O + 2-Acyl-sn-glycero-3-phosphoglycerol (n-C18:0) ⇌ H+ + Glycerophosphoglycerol + Octadecanoate (n-C18:0)  (cytosol)
   Genes: Flavobacterium_sp._A33_bc77__testmultiplegenomes.RAST.CDS.975

138. Lysophospholipase L2 2 acylglycerophosphoglycerol n C18 1 (R_rxn08851), EC 3.1.1.5
   H2O + 2-Acyl-sn-glycero-3-phosphoglycerol (n-C18:1) ⇌ H+ + Glycerophosphoglycerol + Octadecenoate (n-C18:1)  (cytosol)
   Genes: Flavobacterium_sp._A33_bc77__testmultiplegenomes.RAST.CDS.975

139. Lysophospholipase L2 2 acylglycerophosphoethanolamine n C18 1 (R_rxn08844), EC 3.1.1.5
   H2O + 2-Acyl-sn-glycero-3-phosphoethanolamine (n-C18:1) ⇌ H+ + Sn-Glycero-3-phosphoethanolamine + Octadecenoate (n-C18:1)  (cytosol)
   Genes: Flavobacterium_sp._A33_bc77__testmultiplegenomes.RAST.CDS.975

140. Lysophospholipase L1 2 acylglycerophosphoethanolamine n C14 0 periplasm (R_rxn08804), EC 3.1.1.5
   H2O + 1-Acyl-sn-glycero-3-phosphoethanolamine (n-C14:0) ⇌ H+ + Sn-Glycero-3-phosphoethanolamine + Tetradecanoate (n-C14:0)  (cytosol)
   Genes: Flavobacterium_sp._A33_bc77__testmultiplegenomes.RAST.CDS.975

141. Lysophospholipase L1 2 acylglycerophosphoethanolamine n C14 1 periplasm (R_rxn08805), EC 3.1.1.5
   H2O + 1-Acyl-sn-glycero-3-phosphoethanolamine (n-C14:1) ⇌ H+ + Sn-Glycero-3-phosphoethanolamine + Tetradecenoate (n-C14:1)  (cytosol)
   Genes: Flavobacterium_sp._A33_bc77__testmultiplegenomes.RAST.CDS.975

142. Lysophospholipase L1 2 acylglycerophosphoethanolamine n C16 0 periplasm (R_rxn08806), EC 3.1.1.5
   H2O + 1-Acyl-sn-glycero-3-phosphoethanolamine (n-C16:0) ⇌ H+ + Hexadecanoate (n-C16:0) + Sn-Glycero-3-phosphoethanolamine  (cytosol)
   Genes: Flavobacterium_sp._A33_bc77__testmultiplegenomes.RAST.CDS.975

143. Lysophospholipase L1 2 acylglycerophosphoethanolamine n C16 1 periplasm (R_rxn08807), EC 3.1.1.5
   H2O + 1-Acyl-sn-glycero-3-phosphoethanolamine (n-C16:1) ⇌ H+ + Sn-Glycero-3-phosphoethanolamine + Hexadecenoate (n-C16:1)  (cytosol)
   Genes: Flavobacterium_sp._A33_bc77__testmultiplegenomes.RAST.CDS.975

144. Lysophospholipase L2 2 acylglycerophosphoethanolamine n C14 0 (R_rxn08839), EC 3.1.1.5
   H2O + 2-Acyl-sn-glycero-3-phosphoethanolamine (n-C14:0) ⇌ H+ + Sn-Glycero-3-phosphoethanolamine + Tetradecanoate (n-C14:0)  (cytosol)
   Genes: Flavobacterium_sp._A33_bc77__testmultiplegenomes.RAST.CDS.975

145. Lysophospholipase L2 2 acylglycerophosphoethanolamine n C16 0 (R_rxn08841), EC 3.1.1.5
   H2O + 2-Acyl-sn-glycero-3-phosphoethanolamine (n-C16:0) ⇌ H+ + Hexadecanoate (n-C16:0) + Sn-Glycero-3-phosphoethanolamine  (cytosol)
   Genes: Flavobacterium_sp._A33_bc77__testmultiplegenomes.RAST.CDS.975

146. Lysophospholipase L2 2 acylglycerophosphoethanolamine n C16 1 (R_rxn08842), EC 3.1.1.5
   H2O + 2-Acyl-sn-glycero-3-phosphoethanolamine (n-C16:1) ⇌ H+ + Sn-Glycero-3-phosphoethanolamine + Hexadecenoate (n-C16:1)  (cytosol)
   Genes: Flavobacterium_sp._A33_bc77__testmultiplegenomes.RAST.CDS.975

147. Lysophospholipase L2 2 acylglycerophosphoethanolamine n C18 0 (R_rxn08843), EC 3.1.1.5
   H2O + 2-Acyl-sn-glycero-3-phosphoethanolamine (n-C18:0) ⇌ H+ + Sn-Glycero-3-phosphoethanolamine + Octadecanoate (n-C18:0)  (cytosol)
   Genes: Flavobacterium_sp._A33_bc77__testmultiplegenomes.RAST.CDS.975

148. Phospholipase A1 phosphatidate n C18 0 periplasm (R_rxn09128), EC 3.1.1.32
   H2O + 1,2-dioctadecanoyl-sn-glycerol 3-phosphate ⇌ H+ + Octadecanoate (n-C18:0) + 2-octadecanoyl-sn-glycerol 3-phosphate  (cytosol)
   Genes: Flavobacterium_sp._A33_bc77__testmultiplegenomes.RAST.CDS.1997

149. fatty acid CoA ligase hexadecenoate peroxisomal (R_rxn09450)
   ATP + Coenzyme A + Hexadecenoate (n-C16:1) → Diphosphate + AMP + Hexadecenoyl-CoA (n-C16:1CoA)  (cytosol)
   Genes: Flavobacterium_sp._A33_bc77__testmultiplegenomes.RAST.CDS.3763 or Flavobacterium_sp._A33_bc77__testmultiplegenomes.RAST.CDS.3544

150. fatty acid CoA ligase octadecenoate (R_rxn09448)
   ATP + Coenzyme A + Octadecenoate (n-C18:1) → Diphosphate + AMP + Octadecenoyl-CoA (n-C18:1CoA)  (cytosol)
   Genes: Flavobacterium_sp._A33_bc77__testmultiplegenomes.RAST.CDS.3544 or Flavobacterium_sp._A33_bc77__testmultiplegenomes.RAST.CDS.3763

151. L Serine hydro lyase adding homocysteine (R_rxn00953), EC 4.2.1.22
   L-Homocysteine + L-Serine ⇌ H2O + L-Cystathionine  (cytosol)
   Genes: Flavobacterium_sp._A33_bc77__testmultiplegenomes.RAST.CDS.1795 or Flavobacterium_sp._A33_bc77__testmultiplegenomes.RAST.CDS.1327

152. Phosphatidylserine syntase n C14 0 (R_rxn09206), EC 2.7.8.8
   L-Serine + CDP-1,2-ditetradecanoylglycerol → 2 H+ + CMP + Phosphatidylserine (ditetradecanoyl, n-C14:0)  (cytosol)
   Genes: Flavobacterium_sp._A33_bc77__testmultiplegenomes.RAST.CDS.3308

153. Phosphatidylserine decarboxylase n C14 0 (R_rxn09198), EC 4.1.1.65
   2 H+ + Phosphatidylserine (ditetradecanoyl, n-C14:0) → CO2 + Phosphatidylethanolamine (ditetradecanoyl, n-C14:0)  (cytosol)
   Genes: Flavobacterium_sp._A33_bc77__testmultiplegenomes.RAST.CDS.1361

154. Phosphatidylserine syntase n C14 1 (R_rxn09207), EC 2.7.8.8
   L-Serine + CDP-1,2-ditetradec-7-enoylglycerol → 2 H+ + CMP + Phosphatidylserine (ditetradec-7-enoyl, n-C14:1)  (cytosol)
   Genes: Flavobacterium_sp._A33_bc77__testmultiplegenomes.RAST.CDS.3308

155. Phosphatidylserine decarboxylase n C14 1 (R_rxn09199), EC 4.1.1.65
   2 H+ + Phosphatidylserine (ditetradec-7-enoyl, n-C14:1) → CO2 + Phosphatidylethanolamine (ditetradec-7-enoyl, n-C14:1)  (cytosol)
   Genes: Flavobacterium_sp._A33_bc77__testmultiplegenomes.RAST.CDS.1361

156. Phosphatidylserine syntase n C16 1 (R_rxn09209), EC 2.7.8.8
   L-Serine + CDP-1,2-dihexadec-9-enoylglycerol → 2 H+ + CMP + Phosphatidylserine (dihexadec-9-enoyl, n-C16:1)  (cytosol)
   Genes: Flavobacterium_sp._A33_bc77__testmultiplegenomes.RAST.CDS.3308

157. Phosphatidylserine decarboxylase n C16 1 (R_rxn09201), EC 4.1.1.65
   2 H+ + Phosphatidylserine (dihexadec-9-enoyl, n-C16:1) → CO2 + Phosphatidylethanolamine (dihexadec-9enoyl, n-C16:1)  (cytosol)
   Genes: Flavobacterium_sp._A33_bc77__testmultiplegenomes.RAST.CDS.1361

158. Phosphatidylserine syntase n C18 0 (R_rxn09210), EC 2.7.8.8
   L-Serine + CDP-1,2-dioctadecanoylglycerol → 2 H+ + CMP + Phosphatidylserine (dioctadecanoyl, n-C18:0)  (cytosol)
   Genes: Flavobacterium_sp._A33_bc77__testmultiplegenomes.RAST.CDS.3308

159. Phosphatidylserine decarboxylase n C18 0 (R_rxn09202), EC 4.1.1.65
   2 H+ + Phosphatidylserine (dioctadecanoyl, n-C18:0) → CO2 + Phosphatidylethanolamine (dioctadecanoyl, n-C18:0)  (cytosol)
   Genes: Flavobacterium_sp._A33_bc77__testmultiplegenomes.RAST.CDS.1361

160. Phosphatidylserine syntase n C18 1 (R_rxn09211), EC 2.7.8.8
   L-Serine + CDP-1,2-dioctadec-11-enoylglycerol → 2 H+ + CMP + Phosphatidylserine (dioctadec-11-enoyl, n-C18:1)  (cytosol)
   Genes: Flavobacterium_sp._A33_bc77__testmultiplegenomes.RAST.CDS.3308

161. Phosphatidylserine decarboxylase n C18 1 (R_rxn09203), EC 4.1.1.65
   2 H+ + Phosphatidylserine (dioctadec-11-enoyl, n-C18:1) → CO2 + Phosphatidylethanolamine (dioctadec-11-enoyl, n-C18:1)  (cytosol)
   Genes: Flavobacterium_sp._A33_bc77__testmultiplegenomes.RAST.CDS.1361

162. palmitoyl 1 acylglycerol 3 phosphate O acyltransferase (R_rxn10211), EC 2.3.1.51
   Palmitoyl-CoA (n-C16:0CoA) + 1-hexadecanoyl-sn-glycerol 3-phosphate → Coenzyme A + 1,2-dihexadecanoyl-sn-glycerol 3-phosphate  (cytosol)
   Genes: Flavobacterium_sp._A33_bc77__testmultiplegenomes.RAST.CDS.2203

163. CDP diacylglycerol synthetase n C16 1 (R_rxn08310), EC 2.7.7.41
   CTP + 1,2-dihexadec-9-enoyl-sn-glycerol 3-phosphate → H+ + Diphosphate + CDP-1,2-dihexadec-9-enoylglycerol  (cytosol)
   Genes: Flavobacterium_sp._A33_bc77__testmultiplegenomes.RAST.CDS.1360

164. CDP diacylglycerol synthetase n C14 1 (R_rxn08308), EC 2.7.7.41
   CTP + 1,2-ditetradec-7-enoyl-sn-glycerol 3-phosphate → H+ + Diphosphate + CDP-1,2-ditetradec-7-enoylglycerol  (cytosol)
   Genes: Flavobacterium_sp._A33_bc77__testmultiplegenomes.RAST.CDS.1360

165. stearoyl 1 acylglycerol 3 phosphate O acyltransferase (R_rxn10213), EC 2.3.1.51
   H+ + Stearoyl-CoA (n-C18:0CoA) + 1-octadecanoyl-sn-glycerol 3-phosphate → Coenzyme A + 1,2-dioctadecanoyl-sn-glycerol 3-phosphate  (cytosol)
   Genes: Flavobacterium_sp._A33_bc77__testmultiplegenomes.RAST.CDS.2203

166. CDP diacylglycerol synthetase n C18 0 (R_rxn08311), EC 2.7.7.41
   CTP + 1,2-dioctadecanoyl-sn-glycerol 3-phosphate → H+ + Diphosphate + CDP-1,2-dioctadecanoylglycerol  (cytosol)
   Genes: Flavobacterium_sp._A33_bc77__testmultiplegenomes.RAST.CDS.1360

167. myristoyl 1 acylglycerol 3 phosphate O acyltransferase (R_rxn10212), EC 2.3.1.51
   H+ + Tetradecanoyl-CoA (n-C14:0CoA) + 1-tetradecanoyl-sn-glycerol 3-phosphate → Coenzyme A + 1,2-ditetradecanoyl-sn-glycerol 3-phosphate  (cytosol)
   Genes: Flavobacterium_sp._A33_bc77__testmultiplegenomes.RAST.CDS.2203

168. CDP diacylglycerol synthetase n C14 0 (R_rxn08307), EC 2.7.7.41
   CTP + 1,2-ditetradecanoyl-sn-glycerol 3-phosphate → H+ + Diphosphate + CDP-1,2-ditetradecanoylglycerol  (cytosol)
   Genes: Flavobacterium_sp._A33_bc77__testmultiplegenomes.RAST.CDS.1360

169. 3 Oxooctodecanoyl ACP malonyl acyl carrier protein C acyltransferase decarboxylating (R_rxn05460), EC 2.3.1.0
   Palmitoyl-ACP (n-C16:0ACP) + Malonyl-[acyl-carrier protein] → CO2 + ACP + 3ooctdecACP  (cytosol)
   Genes: Flavobacterium_sp._A33_bc77__testmultiplegenomes.RAST.CDS.654 or (Flavobacterium_sp._A33_bc77__testmultiplegenomes.RAST.CDS.2743 or Flavobacterium_sp._A33_bc77__testmultiplegenomes.RAST.CDS.2344)

170. 3 Hydroxyoctodecanoyl ACP NADP plus oxidoreductase (R_rxn05461), EC 1.1.1.0
   H+ + Nicotinamide adenine dinucleotide phosphate - reduced + 3ooctdecACP ⇌ Nicotinamide adenine dinucleotide phosphate + 3hoctdecACP  (cytosol)
   Genes: Flavobacterium_sp._A33_bc77__testmultiplegenomes.RAST.CDS.722

171. trans Octodec 2 enoyl ACP hydro lyase (R_rxn05462), EC 4.2.1.0
   3hoctdecACP ⇌ H2O + Trans-octadec-2-enoyl-[acyl-carrier protein]  (cytosol)
   Genes: Flavobacterium_sp._A33_bc77__testmultiplegenomes.RAST.CDS.655 or Flavobacterium_sp._A33_bc77__testmultiplegenomes.RAST.CDS.730

172. 3 hydroxyacyl acyl carrier protein dehydratase n C18 0 (R_rxn07979), EC 4.2.1.61
   (R)-3-Hydroxyoctadecanoyl-[acyl-carrier protein] ⇌ H2O + Trans-octadec-2-enoyl-[acyl-carrier protein]  (cytosol)
   Genes: Flavobacterium_sp._A33_bc77__testmultiplegenomes.RAST.CDS.655 or Flavobacterium_sp._A33_bc77__testmultiplegenomes.RAST.CDS.730

173. enoyl acyl carrier protein reductase NADH n C18 0 (R_rxn08396), EC 1.3.1.9
   H+ + Nicotinamide adenine dinucleotide - reduced + Trans-octadec-2-enoyl-[acyl-carrier protein] ⇌ Nicotinamide adenine dinucleotide + Octadecanoyl-ACP (n-C18:0ACP)  (cytosol)
   Genes: Flavobacterium_sp._A33_bc77__testmultiplegenomes.RAST.CDS.1250

174. 1 octadecanoyl sn glycerol 3 phosphate O acyltransferase n C18 0 (R_rxn08088), EC 2.3.1.51
   2 H+ + Octadecanoyl-ACP (n-C18:0ACP) + 1-octadecanoyl-sn-glycerol 3-phosphate → ACP + 1,2-dioctadecanoyl-sn-glycerol 3-phosphate  (cytosol)
   Genes: Flavobacterium_sp._A33_bc77__testmultiplegenomes.RAST.CDS.2203

175. aldehyde dehydrogenase glyoxylate NAD (R_rxn05734)
   H2O + Nicotinamide adenine dinucleotide + Glyoxylate ⇌ 2 H+ + Nicotinamide adenine dinucleotide - reduced + Oxalate  (cytosol)
   Genes: Flavobacterium_sp._A33_bc77__testmultiplegenomes.RAST.CDS.776 or Flavobacterium_sp._A33_bc77__testmultiplegenomes.RAST.CDS.1037

176. aldehyde dehydrogenase aminoacetaldehyde NAD (R_rxn05735)
   H2O + Nicotinamide adenine dinucleotide + Aminoacetaldehyde → 2 H+ + Nicotinamide adenine dinucleotide - reduced + Glycine  (cytosol)
   Genes: Flavobacterium_sp._A33_bc77__testmultiplegenomes.RAST.CDS.1037 or Flavobacterium_sp._A33_bc77__testmultiplegenomes.RAST.CDS.776

177. methionyl aminopeptidase (R_rxn12634)
   H2O + L glycinylglutamate ⇌ L-Glutamate + Glycine  (cytosol)
   Genes: Flavobacterium_sp._A33_bc77__testmultiplegenomes.RAST.CDS.1979 or Flavobacterium_sp._A33_bc77__testmultiplegenomes.RAST.CDS.694

178. 10 Formyltetrahydrofolate L glutamate ligase ADP forming (R_rxn01210), EC 6.3.2.12, 6.3.2.17
   ATP + L-Glutamate + 10-Formyltetrahydrofolate → H+ + ADP + Phosphate + 10-Formyltetrahydrofolyl L-glutamate  (cytosol)
   Genes: Flavobacterium_sp._A33_bc77__testmultiplegenomes.RAST.CDS.3089 and Flavobacterium_sp._A33_bc77__testmultiplegenomes.RAST.CDS.3089

179. gamma glutamyltranspeptidase family protein (R_rxn02792), EC 2.3.2.2
   H+ + L-Glutamate + L-3-Cyanoalanine → H2O + CO2 + Gamma-Glutamyl-3-aminopropiononitrile  (cytosol)
   Genes: Flavobacterium_sp._A33_bc77__testmultiplegenomes.RAST.CDS.762

180. methionyl aminopeptidase (R_rxn12640)
   H2O + alaglu ⇌ L-Glutamate + L-Alanine  (cytosol)
   Genes: Flavobacterium_sp._A33_bc77__testmultiplegenomes.RAST.CDS.1979 or Flavobacterium_sp._A33_bc77__testmultiplegenomes.RAST.CDS.694

181. RXN0 6975c (R_rxn12633), EC 3.4.13.18
   H2O + alaasp ⇌ L-Alanine + L-Aspartate  (cytosol)
   Genes: Flavobacterium_sp._A33_bc77__testmultiplegenomes.RAST.CDS.1979 or Flavobacterium_sp._A33_bc77__testmultiplegenomes.RAST.CDS.694

182. methionyl aminopeptidase (R_rxn12636)
   H2O + H+ + metala ⇌ L-Methionine + L-Alanine  (cytosol)
   Genes: Flavobacterium_sp._A33_bc77__testmultiplegenomes.RAST.CDS.1979 or Flavobacterium_sp._A33_bc77__testmultiplegenomes.RAST.CDS.694

183. RXN0 6976c (R_rxn12639), EC 3.4.13.18
   H2O + alagln ⇌ L-Glutamine + L-Alanine  (cytosol)
   Genes: Flavobacterium_sp._A33_bc77__testmultiplegenomes.RAST.CDS.1979 or Flavobacterium_sp._A33_bc77__testmultiplegenomes.RAST.CDS.694

184. RXN0 6977c (R_rxn12641), EC 3.4.13.18
   H2O + L-alanylglycine ⇌ L-Alanine + Glycine  (cytosol)
   Genes: Flavobacterium_sp._A33_bc77__testmultiplegenomes.RAST.CDS.1979 or Flavobacterium_sp._A33_bc77__testmultiplegenomes.RAST.CDS.694

185. RXN0 6978c (R_rxn12642), EC 3.4.13.18
   H2O + L alaninylhistidine ⇌ L-Alanine + L-Histidine  (cytosol)
   Genes: Flavobacterium_sp._A33_bc77__testmultiplegenomes.RAST.CDS.1979 or Flavobacterium_sp._A33_bc77__testmultiplegenomes.RAST.CDS.694

186. methionyl aminopeptidase (R_rxn12644)
   H2O + L alaninylthreonine ⇌ L-Alanine + L-Threonine  (cytosol)
   Genes: Flavobacterium_sp._A33_bc77__testmultiplegenomes.RAST.CDS.1979 or Flavobacterium_sp._A33_bc77__testmultiplegenomes.RAST.CDS.694

187. RXN0 6974c (R_rxn12635), EC 3.4.13.18
   H2O + L Glycinylmethionine ⇌ L-Methionine + Glycine  (cytosol)
   Genes: Flavobacterium_sp._A33_bc77__testmultiplegenomes.RAST.CDS.1979 or Flavobacterium_sp._A33_bc77__testmultiplegenomes.RAST.CDS.694

188. RXN0 6987c (R_rxn12637), EC 3.4.13.18
   H2O + glyasp ⇌ L-Aspartate + Glycine  (cytosol)
   Genes: Flavobacterium_sp._A33_bc77__testmultiplegenomes.RAST.CDS.1979 or Flavobacterium_sp._A33_bc77__testmultiplegenomes.RAST.CDS.694

189. methionyl aminopeptidase (R_rxn12645)
   H2O + glyasn ⇌ Glycine + L-Asparagine  (cytosol)
   Genes: Flavobacterium_sp._A33_bc77__testmultiplegenomes.RAST.CDS.1979 or Flavobacterium_sp._A33_bc77__testmultiplegenomes.RAST.CDS.694

190. RXN0 6983c (R_rxn12646), EC 3.4.13.18
   H2O + L glycinylglutamine ⇌ L-Glutamine + Glycine  (cytosol)
   Genes: Flavobacterium_sp._A33_bc77__testmultiplegenomes.RAST.CDS.1979 or Flavobacterium_sp._A33_bc77__testmultiplegenomes.RAST.CDS.694

191. Gly Cys aminopeptidase (R_rxn12844), EC 3.4.11.2
   H2O + glycys ⇌ Glycine + L-Cysteine  (cytosol)
   Genes: Flavobacterium_sp._A33_bc77__testmultiplegenomes.RAST.CDS.1979 or Flavobacterium_sp._A33_bc77__testmultiplegenomes.RAST.CDS.694

192. Gly Leu aminopeptidase (R_rxn12845), EC 3.4.11.2
   H2O + Glycylleucine ⇌ Glycine + L-Leucine  (cytosol)
   Genes: Flavobacterium_sp._A33_bc77__testmultiplegenomes.RAST.CDS.1979 or Flavobacterium_sp._A33_bc77__testmultiplegenomes.RAST.CDS.694

193. Gly Phe aminopeptidase (R_rxn12846), EC 3.4.11.2
   H2O + Glycylphenylalanine ⇌ Glycine + L-Phenylalanine  (cytosol)
   Genes: Flavobacterium_sp._A33_bc77__testmultiplegenomes.RAST.CDS.1979 or Flavobacterium_sp._A33_bc77__testmultiplegenomes.RAST.CDS.694

194. Gly Try aminopeptidase (R_rxn12847), EC 3.4.11.2
   H2O + glytyr ⇌ Glycine + L-Tyrosine  (cytosol)
   Genes: Flavobacterium_sp._A33_bc77__testmultiplegenomes.RAST.CDS.1979 or Flavobacterium_sp._A33_bc77__testmultiplegenomes.RAST.CDS.694

195. L phenylalanine tetrahydrobiopterin oxygen oxidoreductase4 hydroxylating (R_rxn04989), EC 1.14.16.1
   O2 + L-Phenylalanine + Tetrahydrobiopterin → L-Tyrosine + Tetrahydrobiopterin-4a-carbinolamine  (cytosol)
   Genes: Flavobacterium_sp._A33_bc77__testmultiplegenomes.RAST.CDS.1815 or Flavobacterium_sp._A33_bc77__testmultiplegenomes.RAST.CDS.1816

196. protein dithiol NADP plus oxidoreductase (R_rxn06526), EC 1.8.1.8
   Nicotinamide adenine dinucleotide phosphate + prodthl ⇌ H+ + Nicotinamide adenine dinucleotide phosphate - reduced + prodslfd  (cytosol)
   Genes: Flavobacterium_sp._A33_bc77__testmultiplegenomes.RAST.CDS.1054

197. 3 hydroxyacyl acyl carrier protein dehydratase n C12 1 (R_rxn07976), EC 4.2.1.61
   (R)-3-hydroxy-cis-dodec-5-enoyl-[acyl-carrier protein] ⇌ H2O + Trans-3-cis-5-dodecenoyl-[acyl-carrier protein]  (cytosol)
   Genes: Flavobacterium_sp._A33_bc77__testmultiplegenomes.RAST.CDS.655 or Flavobacterium_sp._A33_bc77__testmultiplegenomes.RAST.CDS.730